A KEGG organism pathway
Organism: Escherichia coli W (Prokaryotes > Bacteria > Enterobacteria > Escherichia)
Projected from a reference pathway through KEGG orthologs, so not all of it need apply to this organism.

Interactions and regulation (reference wiring, genes placed by orthology):
* ptsI activates ptsH by phosphorylation.
* ptsH activates the complex of crr + ptsG, nagE, the complex of malX + crr, bglF, the complex of ascF + crr, the complex of treB + crr, the complex of murP + crr, the complex of bcgF/chbC + bcgE/chbB + bcgI/chbA, cmtB/cmtA/mtlA, mngA, the complex of manZ + manY + manX, the complex of agaV + agaE + agaW + agaF, the complex of agaB + agaF + agaD + agaC, the complex of srlE + srlB + srlA, the complex of gatB + gatC + gatA and the complex of ulaA + ulaC by phosphorylation.
* The complex of crr + ptsG is linked to D-Glucose 6-phosphate (relation type not given).
* The complex of manZ + manY + manX is linked to D-Mannose 6-phosphate (relation type not given).
* nagE is linked to N-Acetyl-D-glucosamine 6-phosphate (relation type not given).
* The complex of malX + crr is linked to Maltose 6'-phosphate/D-Glucose 6-phosphate (relation type not given).
* bglF is linked to Arbutin 6-phosphate/Salicin 6-phosphate (relation type not given).
* The complex of ascF + crr is linked to Arbutin 6-phosphate/Salicin 6-phosphate/6-Phospho-beta-D-glucosyl-(1,4)-D-glucose (relation type not given).
* The complex of agaB + agaF + agaD + agaC is linked to D-Galactosamine 6-phosphate (relation type not given).
* The complex of agaV + agaE + agaW + agaF is linked to N-Acetyl-D-galactosamine 6-phosphate (relation type not given).
* The complex of murP + crr is linked to N-Acetylmuramic acid 6-phosphate (relation type not given).
* The complex of treB + crr is linked to alpha,alpha'-Trehalose 6-phosphate (relation type not given).
* The complex of gatB + gatC + gatA is linked to Galactitol 1-phosphate (relation type not given).
* The complex of srlE + srlB + srlA is linked to Sorbitol 6-phosphate (relation type not given).
* mngA is linked to 2-O-(6-Phospho-alpha-mannosyl)-D-glycerate (relation type not given).
* cmtB/cmtA/mtlA is linked to D-Mannitol 1-phosphate (relation type not given).
* The complex of ulaA + ulaC is linked to L-Ascorbate 6-phosphate (relation type not given).
* The complex of bcgF/chbC + bcgE/chbB + bcgI/chbA is linked to N,N'-Diacetylchitobiose 6'-phosphate/6-Phospho-beta-D-glucosyl-(1,4)-D-glucose (relation type not given).
* ptsI activates fruB/ptsH by phosphorylation.
* fruB/ptsH activates fruA by phosphorylation.
* D-Glucose is linked to the complex of crr + ptsG (relation type not given).
* D-Mannose is linked to the complex of manZ + manY + manX (relation type not given).
* fruK is linked to beta-D-Fructose 1,6-bisphosphate (relation type not given).
* N-Acetyl-D-glucosamine is linked to nagE (relation type not given).
* Maltose/D-Glucose is linked to the complex of malX + crr (relation type not given).
* ptsP activates npr by phosphorylation.
* npr activates ptsN by phosphorylation.
* Arbutin/Salicin is linked to bglF (relation type not given).
* Arbutin/Salicin/Cellobiose is linked to the complex of ascF + crr (relation type not given).
* N-Acetyl-D-galactosamine is linked to the complex of agaV + agaE + agaW + agaF (relation type not given).
* D-Galactosamine is linked to the complex of agaB + agaF + agaD + agaC (relation type not given).
* Nitrogen is linked to ptsN (relation type not given).
* alpha,alpha-Trehalose is linked to the complex of treB + crr (relation type not given).
* N-Acetylmuramate is linked to the complex of murP + crr (relation type not given).
* D-Sorbitol is linked to the complex of srlE + srlB + srlA (relation type not given).
* Galactitol is linked to the complex of gatB + gatC + gatA (relation type not given).
* Mannitol is linked to cmtB/cmtA/mtlA (relation type not given).
* 2-O-(alpha-D-Mannosyl)-D-glycerate is linked to mngA (relation type not given).
* Ascorbate is linked to the complex of ulaA + ulaC (relation type not given).
* Cellobiose/Chitobiose is linked to the complex of bcgF/chbC + bcgE/chbB + bcgI/chbA (relation type not given).

Genes:
* ptsI (ECW_m2645): PEP-protein phosphotransferase of PTS system (enzyme I) [K08483; EC 2.7.3.9]
* ptsH (ECW_m2644): phosphohistidinoprotein-hexose phosphotransferase component of PTS system (HPr) [K02784]
* crr (ECW_m2646): glucose-specific enzyme IIA component of PTS [K02777; EC 2.7.1.-]
* ptsG (ECW_m1209): fused glucose-specific PTS enzymes: IIB component/IIC component [K02779; EC 2.7.1.199]
* nagE (ECW_m0730): fused N-acetyl glucosamine specific PTS enzyme: IIC, IIB, and IIA components [K02804; EC 2.7.1.193]
* malX (ECW_m1787): fused maltose and glucose-specific PTS enzymes IIB component [K02791; EC 2.7.1.199, 2.7.1.208]
* bglF (ECW_m4021): fused beta-glucoside-specific PTS enzymes: IIA component / IIB component / IIC component [K02757; EC 2.7.1.-]
* ascF (ECW_m2914): fused cellobiose/arbutin/salicin-specific PTS enzymes: IIB component/IC component [K02753; EC 2.7.1.-]
* treB (ECW_m4601): trehalose(maltose)-specific PTS system components IIBC [K02819; EC 2.7.1.201]
* murP (ECW_m2657): fused predicted PTS enzymes: IIB component/IIC component [K11192; EC 2.7.1.192]
* cmtB (ECW_m3193): predicted mannitol-specific enzyme IIA component of PTS [K02798; EC 2.7.1.197]
* cmtA (ECW_m3192): predicted fused mannitol-specific PTS enzymes: IIB component/IIC component [K02800; EC 2.7.1.197]
* mtlA (ECW_m3875): fused mannitol-specific PTS enzymes: IIA components/IIB components/IIC components [K02800; EC 2.7.1.197]
* mngA (ECW_m0785): fused 2-O-A-mannosyl-D-glycerate specific PTS enzymes: IIA component/IIB component/IIC component [K11200; EC 2.7.1.195]
* bcgI (ECW_m1664): PTS system cellobiose-specific IIA component [K02759; EC 2.7.1.196, 2.7.1.205]
* chbA (ECW_m1905): N,N'-diacetylchitobiose-specific enzyme IIA component of PTS [K02759; EC 2.7.1.196, 2.7.1.205]
* bcgE (ECW_m1666): PTS system, cellobiose family IIB component [K02760; EC 2.7.1.196, 2.7.1.205]
* chbB (ECW_m1907): N,N'-diacetylchitobiose-specific enzyme IIB component of PTS [K02760; EC 2.7.1.196, 2.7.1.205]
* bcgF (ECW_m1665): PTS system cellobiose-specific IIC component [K02761]
* chbC (ECW_m1906): N,N'-diacetylchitobiose-specific enzyme IIC component of PTS [K02761]
* manX (ECW_m1987): fused mannose-specific PTS enzymes: IIA component/IIB component [K02794; EC 2.7.1.191]
* manY (ECW_m1988): mannose-specific enzyme IIC component of PTS [K02795]
* manZ (ECW_m1989): mannose-specific enzyme IID component of PTS [K02796]
* agaF (ECW_m3404): N-acetylgalactosamine-specific IIA component [K02744; EC 2.7.1.-]
* agaV (ECW_m3401): N-acetylgalactosamine-specific enzyme IIB component of PTS [K02745; EC 2.7.1.-]
* agaW (ECW_m3402): N-acetylgalactosamine-specific IIC component [K02746]
* agaE (ECW_m3403): N-acetylgalactosamine-specific IID component [K02747]
* agaB (ECW_m3408): N-acetylgalactosamine-specific enzyme IIB component of PTS [K10984; EC 2.7.1.-]
* agaC (ECW_m3409): N-acetylgalactosamine-specific enzyme IIC component of PTS [K10985]
* agaD (ECW_m3410): N-acetylgalactosamine-specific enzyme IID component of PTS [K10986]
* srlB (ECW_m2903): glucitol/sorbitol-specific enzyme IIA component of PTS [K02781; EC 2.7.1.198]
* srlE (ECW_m2902): glucitol/sorbitol-specific enzyme IIB component of PTS [K02782; EC 2.7.1.198]
* srlA (ECW_m2901): glucitol/sorbitol-specific enzyme IIC component of PTS [K02783]
* gatA (ECW_m2295): galactitol-specific enzyme IIA component of PTS [K02773; EC 2.7.1.200]
* gatB (ECW_m2294): galactitol-specific enzyme IIB component of PTS [K02774; EC 2.7.1.200]
* gatC (ECW_m2293): PTS system, galactitol-specific IIC component [K02775]
* ulaC (ECW_m4557): L-ascorbate-specific enzyme IIA component of PTS [K02821; EC 2.7.1.194]
* ulaA (ECW_m4555): L-ascorbate-specific enzyme IIC component of PTS [K03475]
* fruB (ECW_m2370): fused fructose-specific PTS enzymes: IIA component/HPr component [K11183; EC 2.7.1.202]
* fruA (ECW_m2368): fused fructose-specific PTS enzymes: IIBcomponent/IIC components [K02770; EC 2.7.1.202]
* fruK (ECW_m2369): fructose-1-phosphate kinase [K00882; EC 2.7.1.56]
* ptsP (ECW_m3071): fused PTS enzyme: PEP-protein phosphotransferase (enzyme I)/GAF domain containing protein [K08484; EC 2.7.3.9]
* npr (ECW_m3478): phosphohistidinoprotein-hexose phosphotransferase component of N-regulated PTS system [K08485]
* ptsN (ECW_m3476): sugar-specific enzyme IIA component of PTS [K02806; EC 2.7.1.-]

Name of this pathway: Phosphotransferase system (PTS) - Escherichia coli W
KEGG pathway elw02060
Class: Environmental Information Processing > Membrane transport
